Gut microbiome atlas model msp_0385: Terpenoid backbone biosynthesis
Organism: [Ruminococcaceae] bacterium D16 / Clostridiales bacterium Choco116 (metagenomic species pangenome msp_0385)
16 reactions.
The model file names no subsystems; reactions are grouped by the subsystem or pathway that their identifiers have in BiGG, VMH, KEGG or MetaCyc, so a group may be only a fragment of its pathway.

1. (R)-Mevalonate:NAD+ oxidoreductase (CoA-acetylating) (rxn01500), EC 1.1.1.88
   2 NAD + CoA + Mevalonic acid <-> 2 NADH + 2 H+ + HMG-CoA  (cytosol)

2. ATP:(R)-5-phosphomevalonate phosphotransferase (rxn02322), EC 2.7.4.2
   ATP + 5-phosphomevalonate <-> ADP + 5-diphosphomevalonate  (cytosol)

3. ATP:(R)-5-diphosphomevalonate carboxy-lyase (dehydrating) (rxn00829), EC 4.1.1.33
   ATP + 5-diphosphomevalonate -> ADP + Phosphate + CO2 + Isopentenyldiphosphate  (cytosol)

4. Isopentenyl-diphosphate delta3-delta2-isomerase (rxn00830), EC 5.3.3.2
   Isopentenyldiphosphate <-> DMAPP  (cytosol)

5. Dimethylallyl-diphosphate:isopentenyl-diphosphate (rxn01213), EC 2.5.1.1, 2.5.1.10, 2.5.1.29
   Isopentenyldiphosphate + DMAPP -> PPi + Geranyldiphosphate  (cytosol)

6. Geranyl-diphosphate:isopentenyl-diphosphate geranyltrans-transferase (rxn01466), EC 2.5.1.1, 2.5.1.10, 2.5.1.29
   Isopentenyldiphosphate + Geranyldiphosphate -> PPi + Farnesyldiphosphate  (cytosol)

7. trans,trans-Farnesyl-diphosphate:isopentenyl-diphosphate (rxn01486), EC 2.5.1.29
   Isopentenyldiphosphate + Farnesyldiphosphate -> PPi + Geranylgeranyl diphosphate  (cytosol)

8. Hexaprenyl-pyrophosphate-synthase (rxn13477), EC 2.5.1.83
   3 Isopentenyldiphosphate + Farnesyldiphosphate -> 3 PPi + all-trans-Hexaprenyl diphosphate  (cytosol)

9. di-trans,poly-cis-Decaprenyl-diphosphate:isopentenyl-diphosphate (rxn04308), EC 2.5.1.31
   7 Isopentenyldiphosphate + trans,trans,cis-Geranylgeranyl diphosphate -> 7 PPi + Bactoprenyl diphosphate  (cytosol)

10. CTP: 2-C-Methyl-D-erythritol 4-phosphate cytidylyltransferase (rxn03907), EC 2.7.7.60
   CTP + 2-C-methyl-D-erythritol4-phosphate <-> PPi + 4--cytidine5-diphospho-2-C-methyl-D-erythritol  (cytosol)

11. ATP: 4-(Cytidine 5'-diphospho)-2-C-methyl-D-erythritol (rxn03908), EC 2.7.1.148
   ATP + 4--cytidine5-diphospho-2-C-methyl-D-erythritol <-> ADP + 2-phospho-4--cytidine5-diphospho-2-C-methyl-D-erythritol  (cytosol)

12. 2-Phospho-4-(cytidine 5'-diphospho)-2-C-methyl-D-erythritol (rxn03910), EC 4.6.1.12
   CMP + 2-C-methyl-D-erythritol2-4-cyclodiphosphate -> 2-phospho-4--cytidine5-diphospho-2-C-methyl-D-erythritol  (cytosol)

13. 1-Deoxy-D-xylulose-5-phosphate isomeroreductase (rxn03958), EC 1.1.1.267
   NADP + 2-C-methyl-D-erythritol4-phosphate <-> NADPH + H+ + 1-deoxy-D-xylulose5-phosphate  (cytosol)

14. (E)-4-hydroxy-3-methylbut-2-en-1-yl-diphosphate:oxidized ferredoxinoxidoreductase (hydrating) (rxn14070), EC 1.17.7.1
   2-C-methyl-D-erythritol2-4-cyclodiphosphate + 2 Reducedferredoxin <-> H2O + 1-Hydroxy-2-methyl-2-butenyl 4-diphosphate + 2 Oxidizedferredoxin  (cytosol)

15. isopentenyl-diphosphate:NAD(P)+ oxidoreductase (rxn04113), EC 1.17.1.2
   NADPH + H+ + 1-Hydroxy-2-methyl-2-butenyl 4-diphosphate -> H2O + NADP + Isopentenyldiphosphate  (cytosol)

16. 1-hydroxy-2-methyl-2-(E)-butenyl 4-diphosphate reductase (dmpp) (rxn08352), EC 1.17.1.2
   NADH + H+ + 1-Hydroxy-2-methyl-2-butenyl 4-diphosphate -> H2O + NAD + DMAPP  (cytosol)